Enterobacter-Hormaechei (paromita98/RECONSTRUCTION-OF-GENOME-SCALE-METABOLIC-MODEL), a genome-scale metabolic model of Enterobacter hormaechei: subsystems with one or two reactions (part 4 of 5)

1. 2-Hydroxymuconate semialdehyde:NAD+ 6-oxidoreductase, EC 1.2.1.85
   H2O + NAD + 2-Hydroxymuconic semialdehyde <-> 2 H+ + NADH + 2-Hydroxymuconate  (cytosol)
   Genes: NZ_CP035385_1_1187028_1185559 or NZ_CP035385_1_2208877_2210373 or NZ_CP035385_1_2261572_2263008 or NZ_CP035385_1_2487326_2485905 or NZ_CP035385_1_3870238_3868739 or NZ_CP035385_1_4301117_4299681 or NZ_CP035385_1_4646031_4644496 or NZ_CP035385_1_590638_589175
Subsystem: protocatechuate degradation III (para-cleavage pathway)

1. 2-Hydroxymuconate semialdehyde:NAD+ 6-oxidoreductase, EC 1.2.1.85
   H2O + NAD + 2-Hydroxymuconic semialdehyde <-> 2 H+ + NADH + 2-Hydroxymuconate  (cytosol)
   Genes: NZ_CP035385_1_1187028_1185559 or NZ_CP035385_1_2208877_2210373 or NZ_CP035385_1_2261572_2263008 or NZ_CP035385_1_2487326_2485905 or NZ_CP035385_1_3870238_3868739 or NZ_CP035385_1_4301117_4299681 or NZ_CP035385_1_4646031_4644496 or NZ_CP035385_1_590638_589175
Subsystem: 4-amino-3-hydroxybenzoate degradation

1. 2-Hydroxymuconate semialdehyde:NAD+ 6-oxidoreductase, EC 1.2.1.85
   H2O + NAD + 2-Hydroxymuconic semialdehyde <-> 2 H+ + NADH + 2-Hydroxymuconate  (cytosol)
   Genes: NZ_CP035385_1_1187028_1185559 or NZ_CP035385_1_2208877_2210373 or NZ_CP035385_1_2261572_2263008 or NZ_CP035385_1_2487326_2485905 or NZ_CP035385_1_3870238_3868739 or NZ_CP035385_1_4301117_4299681 or NZ_CP035385_1_4646031_4644496 or NZ_CP035385_1_590638_589175
Subsystem: 2,3-dihydroxybenzoate degradation

1. Hg:NADP+ oxidoreductase, EC 1.16.1.1
   H+ + NADPH + Hg2+ -> NADP + Hg  (cytosol)
   Genes: NZ_CP035385_1_4562820_4564169 or NZ_CP035385_1_755874_757295
Subsystem: phenylmercury acetate degradation

1. D-Sorbitol:(acceptor) 1-oxidoreductase, EC 1.1.99.21
   H+ + FAD + Sorbitol -> FADH2 + L-Sorbose  (cytosol)
   Genes: NZ_CP035385_1_2135399_2137690 or NZ_CP035385_1_2198215_2200113 or NZ_CP035385_1_769083_767140
Subsystem: L-ascorbate biosynthesis III

1. D-Sorbitol:(acceptor) 1-oxidoreductase, EC 1.1.99.21
   H+ + FAD + Sorbitol -> FADH2 + L-Sorbose  (cytosol)
   Genes: NZ_CP035385_1_2135399_2137690 or NZ_CP035385_1_2198215_2200113 or NZ_CP035385_1_769083_767140
Subsystem: 2-keto-L-gulonate biosynthesis

1. L-Gulono-1,4-lactone lactonohydrolase, EC 3.1.1.17
   H2O + L-Gulonolactone <-> H+ + Gulonate  (cytosol)
Subsystem: D-galactose degradation II

1. salicylaldehyde:NAD+ oxidoreductase, EC 1.2.1.65
   H2O + NAD + Salicylaldehyde <-> 2 H+ + NADH + SALC  (cytosol)
   Genes: NZ_CP035385_1_1187028_1185559 or NZ_CP035385_1_2208877_2210373 or NZ_CP035385_1_2261572_2263008 or NZ_CP035385_1_3870163_3868730 or NZ_CP035385_1_4301117_4299681 or NZ_CP035385_1_590638_589175
Subsystem: naphthalene degradation (aerobic)

1. salicylaldehyde:NAD+ oxidoreductase, EC 1.2.1.65
   H2O + NAD + Salicylaldehyde <-> 2 H+ + NADH + SALC  (cytosol)
   Genes: NZ_CP035385_1_1187028_1185559 or NZ_CP035385_1_2208877_2210373 or NZ_CP035385_1_2261572_2263008 or NZ_CP035385_1_3870163_3868730 or NZ_CP035385_1_4301117_4299681 or NZ_CP035385_1_590638_589175
Subsystem: carbaryl degradation

1. (R,R)-Butane-2,3-diol:NAD+ oxidoreductase, EC 1.1.1.4, 1.1.1.74
   NAD + BDOH <-> H+ + NADH + ACTN  (cytosol)
Subsystem: (R,R)-butanediol degradation

1. (R,R)-Butane-2,3-diol:NAD+ oxidoreductase, EC 1.1.1.4, 1.1.1.74
   NAD + BDOH <-> H+ + NADH + ACTN  (cytosol)
Subsystem: (R,R)-butanediol biosynthesis

1. 2-Furoate:CoA ligase (AMP-forming), EC 6.2.1.31
   ATP + CoA + 2-Furoate -> PPi + AMP + 2-Furoyl-CoA  (cytosol)
Subsystem: 5-hydroxymethylfurfural degradation

1. 2-Furoate:CoA ligase (AMP-forming), EC 6.2.1.31
   ATP + CoA + 2-Furoate -> PPi + AMP + 2-Furoyl-CoA  (cytosol)
Subsystem: furfural degradation

1. 3-Dehydroquinate hydro-lyase, EC 4.2.1.10
   5-Dehydroquinate -> H2O + 3-Dehydroshikimate  (cytosol)
   Genes: NZ_CP035385_1_4320945_4321394
Subsystem: gallate biosynthesis

1. S-Adenosyl-L-homocysteine:N-acetylserotonin O-methyltransferase, EC 2.1.1.4
   S-Adenosyl-L-methionine + N-Acetylserotonin <-> H+ + S-Adenosyl-homocysteine + Melatonin  (cytosol)
   Genes: NZ_CP035385_1_1618568_1617381
2. S-Adenosyl-L-methionine:N-acetylserotonin O-methyltransferase, EC 2.1.1.4
   S-Adenosyl-L-methionine + 5-Hydroxyindoleacetate <-> H+ + S-Adenosyl-homocysteine + 5-Methoxyindoleacetate  (cytosol)
   Genes: NZ_CP035385_1_1618568_1617381
Subsystem: serotonin and melatonin biosynthesis

1. 7,8-Diaminononanoate:carbon-dioxide cyclo-ligase, EC 6.3.3.3
   CO2 + ATP + 7-8-Diaminononanoate -> Phosphate + 3 H+ + ADP + Dethiobiotin  (cytosol)
   Genes: NZ_CP035385_1_1376111_1376785 or NZ_CP035385_1_2156759_2157391
2. Dethiobiotin:sulfur sulfurtransferase, EC 2.8.1.6
   2 S-Adenosyl-L-methionine + S + Dethiobiotin + 2 Reducedferredoxin -> 2 L-Methionine + BIOT + 2 5'-Deoxyadenosine + 2 Oxidizedferredoxin  (cytosol)
   Genes: NZ_CP035385_1_1373185_1374222
Subsystem: biotin biosynthesis from 8-amino-7-oxononanoate II

1. 7,8-Diaminononanoate:carbon-dioxide cyclo-ligase, EC 6.3.3.3
   CO2 + ATP + 7-8-Diaminononanoate -> Phosphate + 3 H+ + ADP + Dethiobiotin  (cytosol)
   Genes: NZ_CP035385_1_1376111_1376785 or NZ_CP035385_1_2156759_2157391
2. Dethiobiotin:sulfur sulfurtransferase, EC 2.8.1.6
   2 S-Adenosyl-L-methionine + S + Dethiobiotin + 2 Reducedferredoxin -> 2 L-Methionine + BIOT + 2 5'-Deoxyadenosine + 2 Oxidizedferredoxin  (cytosol)
   Genes: NZ_CP035385_1_1373185_1374222
Subsystem: biotin biosynthesis from 8-amino-7-oxononanoate III

1. 6-Carboxyhyxanoate:CoA ligase (AMP-forming), EC 6.2.1.14
   ATP + CoA + Pimelate -> PPi + H+ + AMP + Pimeloyl-CoA  (cytosol)
2. 6-Carboxyhexanoyl-CoA:L-alanine C-carboxyhexanoyltransferase (decarboxylating), EC 2.3.1.47
   H+ + L-Alanine + Pimeloyl-CoA -> CO2 + CoA + 8-Amino-7-oxononanoate  (cytosol)
   Genes: NZ_CP035385_1_1374219_1375361 or NZ_CP035385_1_147260_148369
Subsystem: 8-amino-7-oxononanoate biosynthesis III

1. 6-Carboxyhexanoyl-CoA:L-alanine C-carboxyhexanoyltransferase (decarboxylating), EC 2.3.1.47
   H+ + L-Alanine + Pimeloyl-CoA -> CO2 + CoA + 8-Amino-7-oxononanoate  (cytosol)
   Genes: NZ_CP035385_1_1374219_1375361 or NZ_CP035385_1_147260_148369
Subsystem: 8-amino-7-oxononanoate biosynthesis II

1. 2-methyl-4-amino-5-hydroxymethylpyrimidine-diphosphate:4-methyl-5-(2-phosphoethyl)-thiazole 2-methyl-4-aminopyridine-5-methenyltransferase, EC 2.5.1.3
   4-Methyl-5--2-phosphoethyl-thiazole + 4-Amino-2-methyl-5-diphosphomethylpyrimidine -> PPi + Thiamine phosphate  (cytosol)
   Genes: NZ_CP035385_1_264499_263867
2. thiamine-phosphate diphosphorylase, EC 2.5.1.3
   H+ + 4-Amino-2-methyl-5-diphosphomethylpyrimidine + 2-(2-Carboxy-4-methylthiazol-5-yl)ethyl phosphate -> PPi + CO2 + Thiamine phosphate  (cytosol)
   Genes: NZ_CP035385_1_264499_263867
Subsystem: thiamine diphosphate biosynthesis III (Staphylococcus)

1. 2-methyl-4-amino-5-hydroxymethylpyrimidine-diphosphate:4-methyl-5-(2-phosphoethyl)-thiazole 2-methyl-4-aminopyridine-5-methenyltransferase, EC 2.5.1.3
   4-Methyl-5--2-phosphoethyl-thiazole + 4-Amino-2-methyl-5-diphosphomethylpyrimidine -> PPi + Thiamine phosphate  (cytosol)
   Genes: NZ_CP035385_1_264499_263867
2. thiamine-phosphate diphosphorylase, EC 2.5.1.3
   H+ + 4-Amino-2-methyl-5-diphosphomethylpyrimidine + 2-(2-Carboxy-4-methylthiazol-5-yl)ethyl phosphate -> PPi + CO2 + Thiamine phosphate  (cytosol)
   Genes: NZ_CP035385_1_264499_263867
Subsystem: thiamine diphosphate biosynthesis IV (eukaryotes)

1. L-glutamate 5-semialdehyde dehydratase (spontaneous)
   L-Glutamate5-semialdehyde -> H2O + H+ + 1-Pyrroline-5-carboxylate  (cytosol)
Subsystem: indolmycin biosynthesis

1. myo-Inositol-hexakisphosphate 3-phosphohydrolase, EC 3.1.3.8
   H2O + Phytate -> Phosphate + H+ + Inositol 1,2,4,5,6-pentakisphosphate  (cytosol)
   Genes: NZ_CP035385_1_1630679_1631860
2. myo-inositol-hexakisphosphate 4-phosphohydrolase, EC 3.1.3.62, 3.1.3.26
   H2O + Phytate -> Phosphate + H+ + Inositol 1,2,3,5,6-pentakisphosphate  (cytosol)
   Genes: NZ_CP035385_1_1630610_1631854 or NZ_CP035385_1_1901112_1899562
Subsystem: phytate degradation II

1. myo-Inositol-hexakisphosphate 3-phosphohydrolase, EC 3.1.3.8
   H2O + Phytate -> Phosphate + H+ + Inositol 1,2,4,5,6-pentakisphosphate  (cytosol)
   Genes: NZ_CP035385_1_1630679_1631860
2. myo-inositol-hexakisphosphate 4-phosphohydrolase, EC 3.1.3.62, 3.1.3.26
   H2O + Phytate -> Phosphate + H+ + Inositol 1,2,3,5,6-pentakisphosphate  (cytosol)
   Genes: NZ_CP035385_1_1630610_1631854 or NZ_CP035385_1_1901112_1899562
Subsystem: D-myo-inositol (1,3,4)-trisphosphate biosynthesis

1. ATP:4-amino-5-hydroxymethyl-2-methylpyrimidine 5-phosphotransferase, EC 2.7.1.49
   ATP + Toxopyrimidine -> H+ + ADP + 4-Amino-5-phosphomethyl-2-methylpyrimidine  (cytosol)
   Genes: NZ_CP035385_1_3140802_3140005
2. ATP:4-amino-2-methyl-5-phosphomethylpyrimidine phosphotransferase, EC 2.7.4.7
   H+ + ATP + 4-Amino-5-phosphomethyl-2-methylpyrimidine <-> ADP + 4-Amino-2-methyl-5-diphosphomethylpyrimidine  (cytosol)
   Genes: NZ_CP035385_1_3140802_3140005
Subsystem: hydroxymethylpyrimidine salvage

1. ATP:2-amino-4-hydroxy-6-hydroxymethyl-7,8-dihydropteridine 6'-pyrophosphotransferase, EC 2.7.6.3
   ATP + 6-hydroxymethyl dihydropterin -> H+ + AMP + 2-Amino-4-hydroxy-6-hydroxymethyl-7-8-dihydropteridinediphosphate  (cytosol)
2. 2-amino-4-hydroxy-6-hydroxymethyldihydropteridine diphosphokinase, EC 2.7.6.3
   ATP + 2-amino-6-[1-hydroxyethyl]-7-methyl-7,8-dihydropterin -> 2 H+ + AMP + [1-(2-amino-7-methyl-4-oxo-7,8-dihydro-3H-pteridin-6-yl)]ethyl diphosphate  (cytosol)
Subsystem: 6-hydroxymethyl-dihydropterin diphosphate biosynthesis V (Pyrococcus)

1. morphine:NAD+ 6-oxidoreductase, EC 1.1.1.218
   NAD + Morphine <-> H+ + NADH + Morphinone  (cytosol)
   Genes: NZ_CP035385_1_4016296_4017114
2. morphine:NAD(P)+ 6-oxidoreductase, EC 1.1.1.218
   NADP + Morphine <-> H+ + NADPH + Morphinone  (cytosol)
   Genes: NZ_CP035385_1_4016296_4017114
Subsystem: morphine biosynthesis

1. ATP:selenide, water phosphotransferase, EC 2.7.9.3
   H2O + ATP + Selenide <-> Phosphate + 2 H+ + AMP + Selenophosphate  (cytosol)
   Genes: NZ_CP035385_1_1901978_1903015
2. L-Serine:tRNA(Ser) ligase (AMP-forming), EC 6.1.1.11
   ATP + L-Serine + tRNA(Ser) <-> PPi + 2 H+ + AMP + L-Seryl-tRNA(Ser)  (cytosol)
   Genes: NZ_CP035385_1_1539922_1541211
Subsystem: L-selenocysteine biosynthesis II (archaea and eukaryotes)

1. Dihydrocoumarin lactonohydrolase, EC 3.1.1.35
   H2O + Dihydrocoumarin -> H+ + Melilotate  (cytosol)
   Genes: NZ_CP035385_1_2202714_2201881
Subsystem: coumarin metabolism (to melilotic acid)

1. 2-Aminomuconate semialdehyde:NAD+ 6-oxidoreductase, EC 1.2.1.32
   H2O + NAD + 2-Aminomuconate semialdehyde <-> 3 H+ + NADH + o-Aminomuconate  (cytosol)
   Genes: NZ_CP035385_1_1187028_1185559 or NZ_CP035385_1_2208910_2210385 or NZ_CP035385_1_2261572_2263008 or NZ_CP035385_1_2487326_2485905 or NZ_CP035385_1_3870238_3868739 or NZ_CP035385_1_4301117_4299681 or NZ_CP035385_1_4646031_4644496 or NZ_CP035385_1_590638_589175
2. 2-hydroxy-5-methyl-cis,cis-muconic semialdehyde:NAD+ 6-oxidoreductase, EC 1.2.1.32
   H2O + NAD + 2-Hydroxy-5-methyl-cis,cis-muconic semialdehyde <-> 2 H+ + NADH + 2-Hydroxy-5-methyl-cis,cis-muconate  (cytosol)
   Genes: NZ_CP035385_1_1187028_1185559 or NZ_CP035385_1_2208910_2210385 or NZ_CP035385_1_2261572_2263008 or NZ_CP035385_1_2487326_2485905 or NZ_CP035385_1_3870238_3868739 or NZ_CP035385_1_4301117_4299681 or NZ_CP035385_1_4646031_4644496 or NZ_CP035385_1_590638_589175
Subsystem: 4-nitrotoluene degradation II

1. 2-Aminomuconate semialdehyde:NAD+ 6-oxidoreductase, EC 1.2.1.32
   H2O + NAD + 2-Aminomuconate semialdehyde <-> 3 H+ + NADH + o-Aminomuconate  (cytosol)
   Genes: NZ_CP035385_1_1187028_1185559 or NZ_CP035385_1_2208910_2210385 or NZ_CP035385_1_2261572_2263008 or NZ_CP035385_1_2487326_2485905 or NZ_CP035385_1_3870238_3868739 or NZ_CP035385_1_4301117_4299681 or NZ_CP035385_1_4646031_4644496 or NZ_CP035385_1_590638_589175
2. 2-hydroxy-5-methyl-cis,cis-muconic semialdehyde:NAD+ 6-oxidoreductase, EC 1.2.1.32
   H2O + NAD + 2-Hydroxy-5-methyl-cis,cis-muconic semialdehyde <-> 2 H+ + NADH + 2-Hydroxy-5-methyl-cis,cis-muconate  (cytosol)
   Genes: NZ_CP035385_1_1187028_1185559 or NZ_CP035385_1_2208910_2210385 or NZ_CP035385_1_2261572_2263008 or NZ_CP035385_1_2487326_2485905 or NZ_CP035385_1_3870238_3868739 or NZ_CP035385_1_4301117_4299681 or NZ_CP035385_1_4646031_4644496 or NZ_CP035385_1_590638_589175
Subsystem: 2-amino-3-carboxymuconate semialdehyde degradation to glutaryl-CoA

1. 2-Aminomuconate semialdehyde:NAD+ 6-oxidoreductase, EC 1.2.1.32
   H2O + NAD + 2-Aminomuconate semialdehyde <-> 3 H+ + NADH + o-Aminomuconate  (cytosol)
   Genes: NZ_CP035385_1_1187028_1185559 or NZ_CP035385_1_2208910_2210385 or NZ_CP035385_1_2261572_2263008 or NZ_CP035385_1_2487326_2485905 or NZ_CP035385_1_3870238_3868739 or NZ_CP035385_1_4301117_4299681 or NZ_CP035385_1_4646031_4644496 or NZ_CP035385_1_590638_589175
2. 2-hydroxy-5-methyl-cis,cis-muconic semialdehyde:NAD+ 6-oxidoreductase, EC 1.2.1.32
   H2O + NAD + 2-Hydroxy-5-methyl-cis,cis-muconic semialdehyde <-> 2 H+ + NADH + 2-Hydroxy-5-methyl-cis,cis-muconate  (cytosol)
   Genes: NZ_CP035385_1_1187028_1185559 or NZ_CP035385_1_2208910_2210385 or NZ_CP035385_1_2261572_2263008 or NZ_CP035385_1_2487326_2485905 or NZ_CP035385_1_3870238_3868739 or NZ_CP035385_1_4301117_4299681 or NZ_CP035385_1_4646031_4644496 or NZ_CP035385_1_590638_589175
Subsystem: 2-amino-3-carboxymuconate semialdehyde degradation to 2-hydroxypentadienoate

1. 2-Aminomuconate semialdehyde:NAD+ 6-oxidoreductase, EC 1.2.1.32
   H2O + NAD + 2-Aminomuconate semialdehyde <-> 3 H+ + NADH + o-Aminomuconate  (cytosol)
   Genes: NZ_CP035385_1_1187028_1185559 or NZ_CP035385_1_2208910_2210385 or NZ_CP035385_1_2261572_2263008 or NZ_CP035385_1_2487326_2485905 or NZ_CP035385_1_3870238_3868739 or NZ_CP035385_1_4301117_4299681 or NZ_CP035385_1_4646031_4644496 or NZ_CP035385_1_590638_589175
2. 2-hydroxy-5-methyl-cis,cis-muconic semialdehyde:NAD+ 6-oxidoreductase, EC 1.2.1.32
   H2O + NAD + 2-Hydroxy-5-methyl-cis,cis-muconic semialdehyde <-> 2 H+ + NADH + 2-Hydroxy-5-methyl-cis,cis-muconate  (cytosol)
   Genes: NZ_CP035385_1_1187028_1185559 or NZ_CP035385_1_2208910_2210385 or NZ_CP035385_1_2261572_2263008 or NZ_CP035385_1_2487326_2485905 or NZ_CP035385_1_3870238_3868739 or NZ_CP035385_1_4301117_4299681 or NZ_CP035385_1_4646031_4644496 or NZ_CP035385_1_590638_589175
Subsystem: 2-aminophenol degradation

1. O3-Acetyl-L-serine acetate-lyase (adding 3,4-dihydroxypyridin-1-yl), EC 2.5.1.52
   O-Acetyl-L-serine + 3,4-Dihydroxypyridine <-> 2 H+ + Acetate + 3-(3,4-Dihydroxypyridin-1-yl)-L-alanine  (cytosol)
Subsystem: mimosine biosynthesis

1. trans-5-O-(4-coumaroyl)-D-quinate,NADPH:oxygen oxidoreductase (3'-hydorxylating), EC 1.14.14.96, 1.14.13.36
   H+ + O2 + NADPH + p-Coumaroyl quinic acid -> H2O + NADP + Chlorogenate  (cytosol)
   Genes: NZ_CP035385_1_583788_582229
2. trans-5-O-(4-coumaroyl)-D-shikimate,NADPH:oxygen oxidoreductase (3'-hydorxylating), EC 1.14.14.96, 1.14.13.36
   H+ + O2 + NADPH + 4-Coumaroylshikimate -> H2O + NADP + 5-O-Caffeoylshikimic acid  (cytosol)
   Genes: NZ_CP035385_1_583788_582229
Subsystem: free phenylpropanoid acid biosynthesis

1. Coenzyme B:coenzyme M:methanophenazine oxidoreductase, EC 1.8.98.1
   H+ + CoM-S-S-CoB + Dihydromethanophenazine -> CoM + HTP + Methanophenazine  (cytosol)
2. Coenzyme B:coenzyme M:methanophenazine oxidoreductase (chemiosmosis), EC 1.8.98.1
   3 H+ [cytosol] + CoM-S-S-CoB [cytosol] + Dihydromethanophenazine [cytosol] <-> CoM [cytosol] + HTP [cytosol] + Methanophenazine [cytosol] + 2 H+ [extracellular space]
Subsystem: coenzyme B/coenzyme M regeneration I (methanophenazine-dependent)

1. CMP-3-deoxy-D-manno-oct-2-ulosonate:lipid IVA 3-deoxy-D-manno-oct-2-ulosonate transferase, EC 2.4.99.12
   CMP-KDO + Lipid IV(A) -> H+ + CMP + KDO-lipid IV(A)  (cytosol)
2. CMP-3-deoxy-D-manno-oct-2-ulosonate:(KDO)-lipid IVA 3-deoxy-D-manno-oct-2-ulosonate transferase, EC 2.4.99.13
   CMP-KDO + KDO-lipid IV(A) -> H+ + CMP + kdo2-lipid iva  (cytosol)
Subsystem: Kdo transfer to lipid IVA I

1. CMP-3-deoxy-D-manno-oct-2-ulosonate:lipid IVA 3-deoxy-D-manno-oct-2-ulosonate transferase, EC 2.4.99.12
   CMP-KDO + Lipid IV(A) -> H+ + CMP + KDO-lipid IV(A)  (cytosol)
2. CMP-3-deoxy-D-manno-oct-2-ulosonate:(KDO)-lipid IVA 3-deoxy-D-manno-oct-2-ulosonate transferase, EC 2.4.99.13
   CMP-KDO + KDO-lipid IV(A) -> H+ + CMP + kdo2-lipid iva  (cytosol)
Subsystem: Kdo transfer to lipid IVA (Brucella)

1. CMP-3-deoxy-D-manno-oct-2-ulosonate:lipid IVA 3-deoxy-D-manno-oct-2-ulosonate transferase, EC 2.4.99.12
   CMP-KDO + Lipid IV(A) -> H+ + CMP + KDO-lipid IV(A)  (cytosol)
2. CMP-3-deoxy-D-manno-oct-2-ulosonate:(KDO)-lipid IVA 3-deoxy-D-manno-oct-2-ulosonate transferase, EC 2.4.99.13
   CMP-KDO + KDO-lipid IV(A) -> H+ + CMP + kdo2-lipid iva  (cytosol)
Subsystem: Kdo transfer to lipid IVA (H. pylori)

1. CMP-3-deoxy-D-manno-oct-2-ulosonate:lipid IVA 3-deoxy-D-manno-oct-2-ulosonate transferase, EC 2.4.99.12
   CMP-KDO + Lipid IV(A) -> H+ + CMP + KDO-lipid IV(A)  (cytosol)
Subsystem: Kdo transfer to lipid IVA II

1. CMP-3-deoxy-D-manno-oct-2-ulosonate:lipid IVA 3-deoxy-D-manno-oct-2-ulosonate transferase, EC 2.4.99.12
   CMP-KDO + Lipid IV(A) -> H+ + CMP + KDO-lipid IV(A)  (cytosol)
2. CMP-3-deoxy-D-manno-oct-2-ulosonate:(KDO)-lipid IVA 3-deoxy-D-manno-oct-2-ulosonate transferase, EC 2.4.99.13
   CMP-KDO + KDO-lipid IV(A) -> H+ + CMP + kdo2-lipid iva  (cytosol)
Subsystem: Kdo transfer to lipid IVA (P. putida)

1. CMP-3-deoxy-D-manno-oct-2-ulosonate:lipid IVA 3-deoxy-D-manno-oct-2-ulosonate transferase, EC 2.4.99.12
   CMP-KDO + Lipid IV(A) -> H+ + CMP + KDO-lipid IV(A)  (cytosol)
2. CMP-3-deoxy-D-manno-oct-2-ulosonate:(KDO)-lipid IVA 3-deoxy-D-manno-oct-2-ulosonate transferase, EC 2.4.99.13
   CMP-KDO + KDO-lipid IV(A) -> H+ + CMP + kdo2-lipid iva  (cytosol)
Subsystem: Kdo transfer to lipid IVA (P. gingivalis)

1. CMP-3-deoxy-D-manno-oct-2-ulosonate:lipid IVA 3-deoxy-D-manno-oct-2-ulosonate transferase, EC 2.4.99.12
   CMP-KDO + Lipid IV(A) -> H+ + CMP + KDO-lipid IV(A)  (cytosol)
Subsystem: Kdo transfer to lipid IVA (Vibrio cholerae serogroup O1 El Tor)

1. CMP-3-deoxy-D-manno-oct-2-ulosonate:lipid IVA 3-deoxy-D-manno-oct-2-ulosonate transferase, EC 2.4.99.12
   CMP-KDO + Lipid IV(A) -> H+ + CMP + KDO-lipid IV(A)  (cytosol)
2. CMP-3-deoxy-D-manno-oct-2-ulosonate:(KDO)-lipid IVA 3-deoxy-D-manno-oct-2-ulosonate transferase, EC 2.4.99.13
   CMP-KDO + KDO-lipid IV(A) -> H+ + CMP + kdo2-lipid iva  (cytosol)
Subsystem: Kdo transfer to lipid IVA (generic)

1. L-erythro-4-Hydroxyglutamate:NAD+ oxidoreductase, EC 1.5.5.2
   2 H+ + NADH + 4-Hydroxy-L-glutamate <-> H2O + NAD + L-4-Hydroxyglutamatesemialdehyde  (cytosol)
   Genes: NZ_CP035385_1_1187028_1185559 or NZ_CP035385_1_1645207_1641275 or NZ_CP035385_1_2208877_2210373 or NZ_CP035385_1_2261572_2263008 or NZ_CP035385_1_3870238_3868739 or NZ_CP035385_1_4301117_4299681 or NZ_CP035385_1_4646031_4644496 or NZ_CP035385_1_590635_589244
2. proline oxidase, EC 1.5.5.2
   L-Proline + Ubiquinone-8 -> H+ + 1-Pyrroline-5-carboxylate + Ubiquinol-8  (cytosol)
   Genes: NZ_CP035385_1_1645207_1641275
Subsystem: proline to cytochrome bo oxidase electron transfer

1. L-erythro-4-Hydroxyglutamate:NAD+ oxidoreductase, EC 1.5.5.2
   2 H+ + NADH + 4-Hydroxy-L-glutamate <-> H2O + NAD + L-4-Hydroxyglutamatesemialdehyde  (cytosol)
   Genes: NZ_CP035385_1_1187028_1185559 or NZ_CP035385_1_1645207_1641275 or NZ_CP035385_1_2208877_2210373 or NZ_CP035385_1_2261572_2263008 or NZ_CP035385_1_3870238_3868739 or NZ_CP035385_1_4301117_4299681 or NZ_CP035385_1_4646031_4644496 or NZ_CP035385_1_590635_589244
2. proline oxidase, EC 1.5.5.2
   L-Proline + Ubiquinone-8 -> H+ + 1-Pyrroline-5-carboxylate + Ubiquinol-8  (cytosol)
   Genes: NZ_CP035385_1_1645207_1641275
Subsystem: (5R)-carbapenem carboxylate biosynthesis

1. 6-Oxohexanoate:NADP oxidoreductase, EC 1.2.1.4
   H2O + NADP + 6-Oxohexanoate <-> 2 H+ + NADPH + Adipate  (cytosol)
   Genes: NZ_CP035385_1_1187067_1185586 or NZ_CP035385_1_2208877_2210373 or NZ_CP035385_1_2261572_2263008 or NZ_CP035385_1_2338195_2339535 or NZ_CP035385_1_2487326_2485905 or NZ_CP035385_1_3870157_3868727 or NZ_CP035385_1_4301117_4299681 or NZ_CP035385_1_4646031_4644496 or NZ_CP035385_1_571665_573062 or NZ_CP035385_1_590638_589175
Subsystem: cyclohexanol degradation

1. 6-Oxohexanoate:NADP oxidoreductase, EC 1.2.1.4
   H2O + NADP + 6-Oxohexanoate <-> 2 H+ + NADPH + Adipate  (cytosol)
   Genes: NZ_CP035385_1_1187067_1185586 or NZ_CP035385_1_2208877_2210373 or NZ_CP035385_1_2261572_2263008 or NZ_CP035385_1_2338195_2339535 or NZ_CP035385_1_2487326_2485905 or NZ_CP035385_1_3870157_3868727 or NZ_CP035385_1_4301117_4299681 or NZ_CP035385_1_4646031_4644496 or NZ_CP035385_1_571665_573062 or NZ_CP035385_1_590638_589175
Subsystem: nylon-6 oligomer degradation

1. 4-(hydroxymethyl)benzenesulfonate:NAD+ oxidoreductase, EC 1.1.1.257
   NAD + 4-Sulfobenzyl alcohol <-> H+ + NADH + 4-Sulfobenzaldehyde  (cytosol)
   Genes: NZ_CP035385_1_2208877_2210373 or NZ_CP035385_1_2261572_2263008 or NZ_CP035385_1_2487326_2485905 or NZ_CP035385_1_3870163_3868730 or NZ_CP035385_1_4301117_4299681 or NZ_CP035385_1_590638_589175
Subsystem: 4-toluenesulfonate degradation I

1. Chloroacetic acid halidohydrolase, EC 3.8.1.2
   H2O + Chloroacetic acid <-> H+ + Glycolate + Cl-  (cytosol)
Subsystem: fluoroacetate degradation

1. Chloroacetic acid halidohydrolase, EC 3.8.1.2
   H2O + Chloroacetic acid <-> H+ + Glycolate + Cl-  (cytosol)
2. (S)-2-haloacid halidohydrolase, EC 3.8.1.2
   H2O + (S)-2-Haloacid <-> 2 H+ + Halide + (R)-2-Hydroxyacid  (cytosol)
Subsystem: 2-chloroacrylate degradation I

1. Chloroacetic acid halidohydrolase, EC 3.8.1.2
   H2O + Chloroacetic acid <-> H+ + Glycolate + Cl-  (cytosol)
Subsystem: butachlor degradation

1. Taurine, 2-oxoglutarate:O2 oxidoreductase (sulfite-forming), EC 1.14.11.17
   O2 + 2-Oxoglutarate + Taurine -> CO2 + Succinate + Sulfite + Aminoacetaldehyde  (cytosol)
   Genes: NZ_CP035385_1_953559_954404
Subsystem: taurine degradation IV

1. 4-amino-4-deoxychorismate pyruvate-lyase, EC 4.1.3.38
   ADC -> H+ + Pyruvate + ABEE  (cytosol)
   Genes: NZ_CP035385_1_1049338_1048334 or NZ_CP035385_1_1714207_1715007
Subsystem: 4-aminobenzoate biosynthesis II

1. Benzylsuccinate fumarate-lyase, EC 4.1.99.11
   Fumarate + Toluol -> Benzylsuccinate  (cytosol)
   Genes: NZ_CP035385_1_1441181_1438842
Subsystem: toluene degradation to benzoyl-CoA (anaerobic)

1. D-sorbitol-6-phosphate:NAD 2-oxidoreductase, EC 1.1.1.140
   NAD + Sorbitol 6-phosphate <-> H+ + NADH + D-fructose-6-phosphate  (cytosol)
   Genes: NZ_CP035385_1_3649354_3650130
2. D-Mannitol-1-phosphate:NAD+ 5-oxidoreductase, EC 1.1.1.17
   NAD + D-mannitol-1-phosphate <-> H+ + NADH + 6-O-phosphonato-beta-D-fructofuranose  (cytosol)
   Genes: NZ_CP035385_1_3649354_3650130 or NZ_CP035385_1_4653465_4654610
Subsystem: L-sorbose degradation

1. D-sorbitol-6-phosphate:NAD 2-oxidoreductase, EC 1.1.1.140
   NAD + Sorbitol 6-phosphate <-> H+ + NADH + D-fructose-6-phosphate  (cytosol)
   Genes: NZ_CP035385_1_3649354_3650130
2. D-Mannitol-1-phosphate:NAD+ 5-oxidoreductase, EC 1.1.1.17
   NAD + D-mannitol-1-phosphate <-> H+ + NADH + 6-O-phosphonato-beta-D-fructofuranose  (cytosol)
   Genes: NZ_CP035385_1_3649354_3650130 or NZ_CP035385_1_4653465_4654610
Subsystem: D-sorbitol degradation II

1. rxn03894, EC 2.5.1.39
   4-Hydroxybenzoate + all-trans-Hexaprenyl diphosphate -> PPi + H+ + 3-Hexaprenyl-4-hydroxybenzoate  (cytosol)
   Genes: NZ_CP035385_1_312536_313396
2. solanesyl-diphosphate:4-hydroxybenzoate nonaprenyltransferase, EC 2.5.1.39
   4-Hydroxybenzoate + Solanesyl diphosphate -> PPi + H+ + Nonaprenyl-4-hydroxybenzoate  (cytosol)
   Genes: NZ_CP035385_1_312536_313396
Subsystem: plastoquinol-9 biosynthesis II

1. chlorophyll chlorophyllidohydrolase, EC 3.1.1.14
   H2O + Chlorophyll a <-> 2 H+ + Phytol + Chlorophyllide  (cytosol)
   Genes: NZ_CP035385_1_208027_207230
2. chlorophyll chlorophyllidohydrolase, EC 3.1.1.14
   H2O + Chlorophyll b <-> Phytol + Chlorophyllide b  (cytosol)
   Genes: NZ_CP035385_1_208027_207230
Subsystem: chlorophyll a degradation I

1. chlorophyll chlorophyllidohydrolase, EC 3.1.1.14
   H2O + Chlorophyll a <-> 2 H+ + Phytol + Chlorophyllide  (cytosol)
   Genes: NZ_CP035385_1_208027_207230
2. chlorophyll chlorophyllidohydrolase, EC 3.1.1.14
   H2O + Chlorophyll b <-> Phytol + Chlorophyllide b  (cytosol)
   Genes: NZ_CP035385_1_208027_207230
Subsystem: chlorophyll a degradation II

1. chlorophyll chlorophyllidohydrolase, EC 3.1.1.14
   H2O + Chlorophyll a <-> 2 H+ + Phytol + Chlorophyllide  (cytosol)
   Genes: NZ_CP035385_1_208027_207230
2. chlorophyll chlorophyllidohydrolase, EC 3.1.1.14
   H2O + Chlorophyll b <-> Phytol + Chlorophyllide b  (cytosol)
   Genes: NZ_CP035385_1_208027_207230
Subsystem: chlorophyll a degradation III

1. D-glycero-beta-D-manno-heptose-7-phosphate aldose-ketose-isomerase, EC 5.3.1.28
   Sedoheptulose7-phosphate <-> D-Glycero-D-manno-heptose7-phosphate  (cytosol)
   Genes: NZ_CP035385_1_4204372_4204947 or NZ_CP035385_1_875139_875714
Subsystem: GDP-D-glycero-alpha-D-manno-heptose biosynthesis

1. taurine:pyruvate aminotransferase, EC 2.6.1.77
   Pyruvate + Taurine <-> L-Alanine + Sulfoacetaldehyde  (cytosol)
Subsystem: taurine degradation I

1. vanillin:NAD oxidoreductase, EC 1.2.1.67
   H2O + NAD + Vanillin -> 2 H+ + NADH + Vanillate  (cytosol)
   Genes: NZ_CP035385_1_4301117_4299681
2. Vanillin: NAD oxidoreductase (34dhbald), EC 1.2.1.67
   H2O + NAD + Protocatechualdehyde <-> H+ + NADH + Protocatechuate  (cytosol)
   Genes: NZ_CP035385_1_4301117_4299681
Subsystem: vanillin and vanillate degradation I

1. vanillin:NAD oxidoreductase, EC 1.2.1.67
   H2O + NAD + Vanillin -> 2 H+ + NADH + Vanillate  (cytosol)
   Genes: NZ_CP035385_1_4301117_4299681
2. Vanillin: NAD oxidoreductase (34dhbald), EC 1.2.1.67
   H2O + NAD + Protocatechualdehyde <-> H+ + NADH + Protocatechuate  (cytosol)
   Genes: NZ_CP035385_1_4301117_4299681
Subsystem: vanillin and vanillate degradation II

1. FMNH2:NAD+ oxidoreductase, EC 1.5.1.42
   2 H+ + NADH + FMN -> NAD + FMNH2  (cytosol)
   Genes: NZ_CP035385_1_1636259_1635789
Subsystem: dibenzothiophene desulfurization

1. sulfopyruvate carboxy-lyase, EC 4.1.1.79
   H+ + 3-Sulfopyruvate -> CO2 + Sulfoacetaldehyde  (cytosol)
   Genes: NZ_CP035385_1_2920197_2919238
Subsystem: coenzyme M biosynthesis I

1. S-adenosyl-L-methionine:24-methylenelophenol C-methyltransferase, EC 2.1.1.143
   S-Adenosyl-L-methionine + 24-Methylene lophenol -> H+ + S-Adenosyl-homocysteine + 24-Ethylidene lophenol  (cytosol)
   Genes: NZ_CP035385_1_2014561_2013416 or NZ_CP035385_1_2241265_2242290
2. rxn06655, EC 1.1.1.170
   3 H+ + 3 O2 + 3 NADPH + Methostenol -> 4 H2O + CO2 + 3 NADP + Lathosterol  (cytosol)
Subsystem: phytosterol biosynthesis (plants)

1. alpha-D-mannosyl-3-phosphoglycerate phosphohydrolase, EC 3.1.3.70
   H2O + 2-(alpha-D-Mannosyl)-3-phosphoglycerate -> Phosphate + H+ + alpha-Mannosylglycerate  (cytosol)
   Genes: NZ_CP035385_1_2988260_2989057
Subsystem: mannosylglycerate biosynthesis I

1. polyneuridine aldehyde hydrolase (decarboxylating), EC 3.1.1.78
   H2O + Polyneuridine aldehyde <-> CO2 + Methanol + 16-Epivellosimine  (cytosol)
   Genes: NZ_CP035385_1_3431923_3432606
Subsystem: ajmaline and sarpagine biosynthesis

1. L-2,4-diaminobutyrate:2-oxoglutarate 4-aminotransferase, EC 2.6.1.76
   L-Glutamate + L-Aspartate4-semialdehyde <-> 2-Oxoglutarate + L-2,4-Diaminobutyrate  (cytosol)
   Genes: NZ_CP035385_1_3145724_3146989
Subsystem: pyoverdine I biosynthesis

1. L-2,4-diaminobutyrate:2-oxoglutarate 4-aminotransferase, EC 2.6.1.76
   L-Glutamate + L-Aspartate4-semialdehyde <-> 2-Oxoglutarate + L-2,4-Diaminobutyrate  (cytosol)
   Genes: NZ_CP035385_1_3145724_3146989
2. L-2,4-diaminobutanoate carboxy-lyase, EC 4.1.1.86
   H+ + L-2,4-Diaminobutyrate -> CO2 + 1,3-Propanediamine  (cytosol)
   Genes: NZ_CP035385_1_3147074_3148492
Subsystem: rhizobactin 1021 biosynthesis

1. L-2,4-diaminobutyrate:2-oxoglutarate 4-aminotransferase, EC 2.6.1.76
   L-Glutamate + L-Aspartate4-semialdehyde <-> 2-Oxoglutarate + L-2,4-Diaminobutyrate  (cytosol)
   Genes: NZ_CP035385_1_3145724_3146989
Subsystem: ectoine degradation

1. L-2,4-diaminobutyrate:2-oxoglutarate 4-aminotransferase, EC 2.6.1.76
   L-Glutamate + L-Aspartate4-semialdehyde <-> 2-Oxoglutarate + L-2,4-Diaminobutyrate  (cytosol)
   Genes: NZ_CP035385_1_3145724_3146989
2. L-2,4-diaminobutanoate carboxy-lyase, EC 4.1.1.86
   H+ + L-2,4-Diaminobutyrate -> CO2 + 1,3-Propanediamine  (cytosol)
   Genes: NZ_CP035385_1_3147074_3148492
Subsystem: baumannoferrin biosynthesis

1. sulfoacetaldehyde:NAD+ oxidoreductase, EC 1.2.1.73
   H2O + NAD + Sulfoacetaldehyde <-> 2 H+ + NADH + Sulfoacetate  (cytosol)
   Genes: NZ_CP035385_1_4301117_4299681 or NZ_CP035385_1_571704_573062
Subsystem: sulfoacetaldehyde degradation II

1. S-(hydroxymethyl)glutathione dehydrogenase, EC 1.1.1.284
   NAD + S-(Hydroxymethyl)glutathione -> H+ + NADH + S-Formylglutathione  (cytosol)
   Genes: NZ_CP035385_1_2293338_2294444 or NZ_CP035385_1_4024958_4026064
2. S-(hydroxymethyl)glutathione:NADP+ oxidoreductase, EC 1.1.1.284
   NADP + S-(Hydroxymethyl)glutathione -> H+ + NADPH + S-Formylglutathione  (cytosol)
   Genes: NZ_CP035385_1_2293338_2294444 or NZ_CP035385_1_4024958_4026064
Subsystem: protein S-nitrosylation and denitrosylation

1. S-adenosyl-L-methionine:gamma-tocopherol 5-O-methyltransferase, EC 2.1.1.95
   S-Adenosyl-L-methionine + gamma-Tocopherol -> H+ + S-Adenosyl-homocysteine + Vitamin E  (cytosol)
   Genes: NZ_CP035385_1_2241265_2242290
2. S-adenosyl-L-methionine:delta-tocopherol 5-O-methyltransferase, EC 2.1.1.95
   S-Adenosyl-L-methionine + delta-Tocopherol -> H+ + S-Adenosyl-homocysteine + beta-Tocopherol  (cytosol)
   Genes: NZ_CP035385_1_2241265_2242290
Subsystem: vitamin E biosynthesis (tocopherols)

1. S-adenosyl-L-methionine:gamma-tocopherol 5-O-methyltransferase, EC 2.1.1.95
   S-Adenosyl-L-methionine + gamma-Tocopherol -> H+ + S-Adenosyl-homocysteine + Vitamin E  (cytosol)
   Genes: NZ_CP035385_1_2241265_2242290
2. S-adenosyl-L-methionine:delta-tocopherol 5-O-methyltransferase, EC 2.1.1.95
   S-Adenosyl-L-methionine + delta-Tocopherol -> H+ + S-Adenosyl-homocysteine + beta-Tocopherol  (cytosol)
   Genes: NZ_CP035385_1_2241265_2242290
Subsystem: vitamin E biosynthesis (tocotrienols)

1. (E)-octaprenyl-diphosphate:isopentenyl-diphosphate octaprenyltranstransferase, EC 2.5.1.84
   Isopentenyldiphosphate + Farnesylfarnesylgeraniol -> PPi + H+ + Solanesyl diphosphate  (cytosol)
   Genes: NZ_CP035385_1_4241660_4242628
2. geranyl-diphosphate:isopentenyl-diphosphate transtransferase (adding 7 isopentenyl units), EC 2.5.1.84
   7 Isopentenyldiphosphate + Geranyldiphosphate -> 7 PPi + 7 H+ + Solanesyl diphosphate  (cytosol)
   Genes: NZ_CP035385_1_4241660_4242628
Subsystem: nonaprenyl diphosphate biosynthesis I

1. (E)-octaprenyl-diphosphate:isopentenyl-diphosphate octaprenyltranstransferase, EC 2.5.1.84
   Isopentenyldiphosphate + Farnesylfarnesylgeraniol -> PPi + H+ + Solanesyl diphosphate  (cytosol)
   Genes: NZ_CP035385_1_4241660_4242628
2. geranylgeranyl-diphosphate:isopentenyl-diphosphate transtransferase (adding 5 isopentenyl units), EC 2.5.1.85
   5 Isopentenyldiphosphate + Geranylgeranyl diphosphate -> 5 PPi + 5 H+ + Solanesyl diphosphate  (cytosol)
Subsystem: nonaprenyl diphosphate biosynthesis II

1. carbamate hydro-lyase, EC 3.5.1.110
   2 H+ + Carbamate <-> CO2 + NH3  (cytosol)
   Genes: NZ_CP035385_1_1638776_1638090
2. 3-hydroxypropionate:NADP+ oxidoreductase, EC 1.1.1.298
   H+ + NADPH + 3-Oxopropanoate -> NADP + Hydracrylic acid  (cytosol)
   Genes: NZ_CP035385_1_1636871_1636287
Subsystem: uracil degradation III

1. 6-(2-Amino-2-carboxyethyl)-7,8-dioxo-7,8-dihydroquinoline-2,4-, EC 1.3.3.11
   3 O2 + 6-(2-Amino-2-carboxyethyl)-7,8-dioxo-7,8-dihydroquinoline-2,4- dicarboxylate -> 2 H2O + H+ + 2 H2O2 + Pyrroloquinoline-quinone  (cytosol)
   Genes: NZ_CP035385_1_2142215_2141547
2. 6-(2-Amino-2-carboxyethyl)-7,8-dioxo-7,8-dihydroquinoline-2,4-dicarboxylate:oxygen oxidoreductase (cyclizing), EC 1.3.3.11
   3 O2 + 6-(2-Amino-2-carboxyethyl)-7,8-dioxo-1,2,3,4,7,8-hexahydroquinoline- 2,4-dicarboxylate -> 2 H2O + H+ + 2 H2O2 + Pyrroloquinoline-quinone  (cytosol)
   Genes: NZ_CP035385_1_2142215_2141547
Subsystem: pyrroloquinoline quinone biosynthesis

1. 1,2-dihydroxy-5-(methylthio)pent-1-en-3-one:oxygen oxidoreductase (formate- and CO-forming), EC 1.13.11.53
   O2 + 1,2-dihydroxy-3-keto-5-methylthiopentene -> H+ + Formate + CO + 3-Methylthiopropionate  (cytosol)
   Genes: NZ_CP035385_1_1230410_1229874
Subsystem: 3-methylthiopropanoate biosynthesis

1. Acetyl-CoA carbon-dioxide ligase, EC 2.1.3.15
   Acetyl-CoA + carboxybiotin -> Malonyl-CoA + BIOT  (cytosol)
   Genes: NZ_CP035385_1_3320623_3319721 and NZ_CP035385_1_834628_835584
2. Acetyl-CoA:carbon-dioxide ligase (ADP-forming), EC 2.1.3.15
   Acetyl-CoA + Carboxybiotin-carboxyl-carrier protein -> Malonyl-CoA + Holo-[carboxylase]  (cytosol)
   Genes: NZ_CP035385_1_3320623_3319721 and NZ_CP035385_1_834628_835584
Subsystem: candicidin biosynthesis

1. Malonyl-CoA:[acyl-carrier-protein] S-malonyltransferase, EC 2.3.1.86
   Malonyl-CoA + ACP -> CoA + Malonyl-acyl-carrierprotein-  (cytosol)
   Genes: NZ_CP035385_1_2785004_2783322
Subsystem: fatty acid biosynthesis (plant mitochondria)

1. Malonyl-CoA:[acyl-carrier-protein] S-malonyltransferase, EC 2.3.1.86
   Malonyl-CoA + ACP -> CoA + Malonyl-acyl-carrierprotein-  (cytosol)
   Genes: NZ_CP035385_1_2785004_2783322
Subsystem: mupirocin biosynthesis

1. Malonyl-CoA:[acyl-carrier-protein] S-malonyltransferase, EC 2.3.1.86
   Malonyl-CoA + ACP -> CoA + Malonyl-acyl-carrierprotein-  (cytosol)
   Genes: NZ_CP035385_1_2785004_2783322
Subsystem: bryostatin biosynthesis

1. Malonyl-CoA:[acyl-carrier-protein] S-malonyltransferase, EC 2.3.1.86
   Malonyl-CoA + ACP -> CoA + Malonyl-acyl-carrierprotein-  (cytosol)
   Genes: NZ_CP035385_1_2785004_2783322
Subsystem: pederin biosynthesis

1. Malonyl-CoA:[acyl-carrier-protein] S-malonyltransferase, EC 2.3.1.86
   Malonyl-CoA + ACP -> CoA + Malonyl-acyl-carrierprotein-  (cytosol)
   Genes: NZ_CP035385_1_2785004_2783322
Subsystem: PWY-8438

1. L-Glutamate:ferredoxin oxidoreductase (transaminating), EC 1.4.7.1
   2 H+ + 2-Oxoglutarate + L-Glutamine + 2 Reducedferredoxin -> 2 L-Glutamate + 2 Oxidizedferredoxin  (cytosol)
   Genes: NZ_CP035385_1_4274214_4278722
Subsystem: L-glutamate biosynthesis V

1. Acyl-CoA hydrolase, EC 3.1.2.20
   H2O + Acyl-CoA -> 2 H+ + CoA + Carboxylic acid  (cytosol)
   Genes: NZ_CP035385_1_1056288_1055437 or NZ_CP035385_1_1339438_1339839
2. 2-oxobutanoate:ferredoxin 2-oxidoreductase (CoA-propionylating), EC 1.2.7.1, 1.2.7.2
   CoA + 2-Oxobutyrate + 2 Oxidizedferredoxin -> H+ + CO2 + Propionyl-CoA + 2 Reducedferredoxin  (cytosol)
Subsystem: 2-oxobutanoate degradation II

1. Acyl-CoA hydrolase, EC 3.1.2.20
   H2O + Acyl-CoA -> 2 H+ + CoA + Carboxylic acid  (cytosol)
   Genes: NZ_CP035385_1_1056288_1055437 or NZ_CP035385_1_1339438_1339839
Subsystem: palmitoleate biosynthesis IV (fungi and animals)

1. Acyl-CoA hydrolase, EC 3.1.2.20
   H2O + Acyl-CoA -> 2 H+ + CoA + Carboxylic acid  (cytosol)
   Genes: NZ_CP035385_1_1056288_1055437 or NZ_CP035385_1_1339438_1339839
Subsystem: acyl-CoA hydrolysis

1. Ammonia:ferredoxin oxidoreductase, EC 1.7.7.1
   8 H+ + Nitrite + 6 Reducedferredoxin -> 2 H2O + NH3 + 6 Oxidizedferredoxin  (cytosol)
Subsystem: nitrate reduction VI (assimilatory)

1. Ferredoxin:NADP+ oxidoreductase, EC 1.18.1.2, 1.6.7.1
   H+ + NADP + 2 Reducedferredoxin -> NADPH + 2 Oxidizedferredoxin  (cytosol)
   Genes: NZ_CP035385_1_4724613_4725356
Subsystem: photosynthesis light reactions

1. pyruvate ferredoxin oxidoreductase, EC 1.2.7.1
   H+ + CO2 + Acetyl-CoA + 2 Reducedferredoxin <-> Pyruvate + CoA + 2 Oxidizedferredoxin  (cytosol)
   Genes: NZ_CP035385_1_2494561_2498061
Subsystem: PYR-ACCOA-FROX